Cardiolipin Biosynthesis CL(a-13:0/i-14:0/15:0/18:0) (SMP0497555, PW522578)

Organism: Mus musculus
Category: Metabolite Pathway / Metabolic
Propagated by homology from PW396843

Description:
Cardiolipin (CL) is an important component of the inner mitochondrial membrane where it constitutes about 20% of the total lipid composition. It is essential for the optimal function of numerous enzymes that are involved in mitochondrial energy metabolism (Wikipedia). Cardiolipin biosynthesis occurs mainly in the mitochondria, but there also exists an alternative synthesis route for CDP-diacylglycerol that takes place in the endoplasmic reticulum. This second route may supplement this pathway. All membrane-localized enzymes are coloured dark green in the image. First, dihydroxyacetone phosphate (or glycerone phosphate) from glycolysis is used by the cytosolic enzyme glycerol-3-phosphate dehydrogenase [NAD(+)] to synthesize sn-glycerol 3-phosphate. Second, the mitochondrial outer membrane enzyme glycerol-3-phosphate acyltransferase esterifies an acyl-group to the sn-1 position of sn-glycerol 3-phosphate to form 1-acyl-sn-glycerol 3-phosphate (lysophosphatidic acid or LPA). Third, the enzyme 1-acyl-sn-glycerol-3-phosphate acyltransferase converts LPA into phosphatidic acid (PA or 1,2-diacyl-sn-glycerol 3-phosphate) by esterifying an acyl-group to the sn-2 position of the glycerol backbone. PA is then transferred to the inner mitochondrial membrane to continue cardiolipin synthesis. Fourth, magnesium-dependent phosphatidate cytidylyltransferase catalyzes the conversion of PA into CDP-diacylglycerol. Fifth, CDP-diacylglycerol--glycerol-3-phosphate 3-phosphatidyltransferase synthesizes phosphatidylglycerophosphate (PGP). Sixth, phosphatidylglycerophosphatase and protein-tyrosine phosphatase dephosphorylates PGP to form phosphatidylglycerol (PG). Last, cardiolipin synthase catalyzes the synthesis of cardiolipin by transferring a phosphatidyl group from a second CDP-diacylglycerol to PG. It requires a divalent metal cation cofactor.

Proteins:
Glycerol-3-phosphate dehydrogenase [NAD(+)], cytoplasmic (Gpd1, P13707); Glycerol-3-phosphate dehydrogenase [NAD(+)], cytoplasmic (Gpd1, Q5DTS5); 1-Acyl-sn-glycerol-3-phosphate acyltransferase epsilon (Agpat5, Q9D1E8); 1-acyl-sn-glycerol-3-phosphate acyltransferase epsilon (Agpat5, Q8CGN6); Phosphatidate cytidylyltransferase 2 (Cds2, Q99L43); Phosphatidate cytidylyltransferase 2 (Cds2, Q6NSU1); CDP-diacylglycerol--glycerol-3-phosphate 3-phosphatidyltransferase, mitochondrial (Pgs1, Q8BHF7); CDP-diacylglycerol--glycerol-3-phosphate 3-phosphatidyltransferase, mitochondrial (Pgs1, Q8R4R7); Phosphatidylglycerophosphatase and protein-tyrosine phosphatase 1 (Ptpmt1, Q66GT5); Phosphatidylglycerophosphatase and protein-tyrosine phosphatase 1 (Ptpmt1, Q9D622); Glycerol-3-phosphate acyltransferase; Cardiolipin synthase

Genes in the diagram:
Gpam, Crls1

Metabolites:
Anteisotridecanoyl-CoA; CDP-DG(15:0/18:0); CDP-DG(a-13:0/i-14:0); Coenzyme A; Cytidine monophosphate; Cytidine triphosphate; Dihydroxyacetone phosphate; Glycerol 3-phosphate; Hydrogen Ion; Isotetradecanoyl-CoA; LysoPA(a-13:0/0:0); NAD; NADH; PA(a-13:0/i-14:0); PG(16:0/16:0); PGP(a-13:0/i-14:0); Phosphate; Pyrophosphate; Water

Reactions among these elements:
1. Dihydroxyacetone phosphate + NADH => Glycerol 3-phosphate + NAD; catalyst: Glycerol-3-phosphate dehydrogenase [NAD(+)], cytoplasmic (Gpd1)
2. Anteisotridecanoyl-CoA + Glycerol 3-phosphate => Coenzyme A + LysoPA(a-13:0/0:0); catalyst: Glycerol-3-phosphate acyltransferase
3. LysoPA(a-13:0/0:0) + Isotetradecanoyl-CoA => PA(a-13:0/i-14:0) + Coenzyme A; catalyst: 1-Acyl-sn-glycerol-3-phosphate acyltransferase epsilon
4. Cytidine triphosphate + PA(a-13:0/i-14:0) => Pyrophosphate + CDP-DG(a-13:0/i-14:0); catalyst: Phosphatidate cytidylyltransferase 2
5. CDP-DG(a-13:0/i-14:0) + Glycerol 3-phosphate => PGP(a-13:0/i-14:0) + Cytidine monophosphate; catalyst: CDP-diacylglycerol--glycerol-3-phosphate 3-phosphatidyltransferase, mitochondrial

References:
PMID 3027100, PMID 3755721, PMID 3015943, PMID 1721057, PMID 16682971, PMID 16141072